# Metabolic pathways - Picosynechococcus sp. PCC 7002 (part 5 of 6)
KEGG pathway syp01100
Organism: Picosynechococcus sp. PCC 7002 (Prokaryotes > Bacteria > Cyanobacteriota > Picosynechococcus)
Derived from the reference map by orthology, which does not show that the pathway is active here.

Further reactions:
2-Oxoadipate <=> Glutaryl-CoA. 2-Oxoadipate + CoA + NAD+ <=> Glutaryl-CoA + CO2 + NADH + H+ (R01933, EC 1.2.1.-). Catalysed by dihydrolipoyl dehydrogenase: ipdA.
Cadaverine <=> N-Hydroxycadaverine. Cadaverine + FADH2 + Oxygen <=> N-Hydroxycadaverine + FAD + H2O (R13598, EC 1.14.13.-). Catalysed by putrescine/cadaverine/1,3-diaminopropane N-hydroxylase: siderophore biosynthesis protein (SYNPCC7002_G0021).
Malonyl-[acyl-carrier protein] + Hexadecanoyl-[acp] <=> 3-Oxostearoyl-[acp]. Hexadecanoyl-[acp] + Malonyl-[acyl-carrier protein] <=> 3-Oxostearoyl-[acp] + Acyl-carrier protein + CO2 (R07762, EC 2.3.1.179). Catalysed by 3-oxoacyl-[acyl-carrier-protein] synthase II: fabB, fabF.
3-Oxostearoyl-[acp] <=> (3R)-3-Hydroxyoctadecanoyl-[acyl-carrier protein]. 3-Oxostearoyl-[acp] + NADPH + H+ <=> (3R)-3-Hydroxyoctadecanoyl-[acyl-carrier protein] + NADP+ (R07763, EC 1.1.1.100). Catalysed by 3-oxoacyl-[acyl-carrier protein] reductase: fabG.
(3R)-3-Hydroxyoctadecanoyl-[acyl-carrier protein] <=> (2E)-Octadecenoyl-[acp]. (3R)-3-Hydroxyoctadecanoyl-[acyl-carrier protein] <=> (2E)-Octadecenoyl-[acp] + H2O (R07764, EC 2.3.1.-, 4.2.1.-). Catalysed by 3-hydroxyacyl-[acyl-carrier-protein] dehydratase: fabZ.
(2E)-Octadecenoyl-[acp] <=> Octadecanoyl-[acyl-carrier protein]. (2E)-Octadecenoyl-[acp] + NADH + H+ <=> Octadecanoyl-[acyl-carrier protein] + NAD+ (R07765, EC 1.3.1.9). Catalysed by enoyl-[acyl-carrier protein] reductase I: envM.
Octanoic acid <=> [Lipoyl-carrier protein E2]-N6-octanoyl-L-lysine. ATP + Octanoic acid + Lipoyl-carrier protein E2 <=> [Lipoyl-carrier protein E2]-N6-octanoyl-L-lysine + AMP + Diphosphate (R12429, EC 6.3.1.20). Catalysed by lipoate---protein ligase: SYNPCC7002_A1555.
Retinol <=> Retinal. Retinol + NAD+ <=> Retinal + NADH + H+ (R02124, EC 1.1.1.1). Catalysed by S-(hydroxymethyl)glutathione dehydrogenase / alcohol dehydrogenase: SYNPCC7002_A0868.
Zeaxanthin <=> Adonixanthin. Zeaxanthin + 2 Reduced acceptor + 2 Oxygen <=> Adonixanthin + 2 Acceptor + 3 H2O (R07571, EC 1.14.99.64). Catalysed by beta-carotene/zeaxanthin 4-ketolase: crtW.
Adonixanthin <=> Astaxanthin. Adonixanthin + 2 Reduced acceptor + 2 Oxygen <=> Astaxanthin + 2 Acceptor + 3 H2O (R07573, EC 1.14.99.64). Catalysed by beta-carotene/zeaxanthin 4-ketolase: crtW.
CoA <=> Acyl-carrier protein. CoA + Apo-[acyl-carrier protein] <=> Adenosine 3',5'-bisphosphate + Acyl-carrier protein (R01625, EC 2.7.8.-). Catalysed by 4'-phosphopantetheinyl transferase: hetI (SYNPCC7002_A2092).
2,5-Dichloro-4-oxohex-2-enedioate <=> 2,5-Dichloro-carboxymethylenebut-2-en-4-olide. 2,5-Dichloro-carboxymethylenebut-2-en-4-olide + H2O <=> 2,5-Dichloro-4-oxohex-2-enedioate (R06835, EC 3.1.1.45). Catalysed by carboxymethylenebutenolidase: SYNPCC7002_A2763.
Fumarate <=> L-Aspartate. L-Aspartate <=> Fumarate + Ammonia (R00490, EC 4.3.1.1). Catalysed by aspartate ammonia-lyase: aspA (SYNPCC7002_A2041).
L-Glutamate <=> L-Glutamine. L-Glutamine + H2O <=> L-Glutamate + Ammonia (R00256, EC 3.5.1.2, 6.3.5.5). Catalysed by carbamoyl-phosphate synthase large subunit: carB; carbamoyl-phosphate synthase small subunit: carA; phosphoribosylformylglycinamidine synthase subunit PurQ / glutaminase: purQ.
L-Glutamate <=> D-Glutamate (R00260, EC 5.1.1.3). Catalysed by glutamate racemase: murI (SYNPCC7002_A0579).
L-Glutamate <=> (S)-1-Pyrroline-5-carboxylate. (S)-1-Pyrroline-5-carboxylate + NAD+ + 2 H2O <=> L-Glutamate + NADH + H+ (R00707, EC 1.2.1.88). Catalysed by RHH-type transcriptional regulator, proline utilization regulon repressor / proline dehydrogenase / delta 1-pyrroline-5-carboxylate dehydrogenase: putA.
(4R)-4-Hydroxy-2-oxoglutarate <=> L-erythro-4-Hydroxyglutamate. L-erythro-4-Hydroxyglutamate + 2-Oxoglutarate <=> (4R)-4-Hydroxy-2-oxoglutarate + L-Glutamate (R05052, EC 2.6.1.1). Catalysed by aspartate aminotransferase: aspC.
L-erythro-4-Hydroxyglutamate <=> L-1-Pyrroline-3-hydroxy-5-carboxylate. L-1-Pyrroline-3-hydroxy-5-carboxylate + NAD+ + 2 H2O <=> L-erythro-4-Hydroxyglutamate + NADH + H+ (R04444, EC 1.2.1.88). Catalysed by RHH-type transcriptional regulator, proline utilization regulon repressor / proline dehydrogenase / delta 1-pyrroline-5-carboxylate dehydrogenase: putA.
L-erythro-4-Hydroxyglutamate <=> L-1-Pyrroline-3-hydroxy-5-carboxylate. L-1-Pyrroline-3-hydroxy-5-carboxylate + NADP+ + 2 H2O <=> L-erythro-4-Hydroxyglutamate + NADPH + H+ (R04445, EC 1.2.1.88). Catalysed by RHH-type transcriptional regulator, proline utilization regulon repressor / proline dehydrogenase / delta 1-pyrroline-5-carboxylate dehydrogenase: putA.
L-erythro-4-Hydroxyglutamate <=> L-4-Hydroxyglutamate semialdehyde. L-erythro-4-Hydroxyglutamate + NADH + H+ <=> L-4-Hydroxyglutamate semialdehyde + NAD+ + H2O (R05051, EC 1.2.1.88). Catalysed by RHH-type transcriptional regulator, proline utilization regulon repressor / proline dehydrogenase / delta 1-pyrroline-5-carboxylate dehydrogenase: putA.
Glyoxylate <=> Glycolate. Glycolate + Acceptor <=> Glyoxylate + Reduced acceptor (R00476, EC 1.1.99.14). Catalysed by glycolate dehydrogenase FAD-linked subunit: glcD; glycolate dehydrogenase FAD-binding subunit: glcE; glycolate dehydrogenase iron-sulfur subunit: SYNPCC7002_A1583.
L-Serine + Glyoxylate <=> Glycine + Hydroxypyruvate. L-Serine + Pyruvate <=> Hydroxypyruvate + L-Alanine (R00585, EC 2.6.1.51). Catalysed by alanine-glyoxylate transaminase / serine-glyoxylate transaminase / serine-pyruvate transaminase: SYNPCC7002_A0177.
alpha-Aminopropiononitrile <=> Alanine. alpha-Aminopropiononitrile + 2 H2O <=> Alanine + Ammonia (R03542, EC 3.5.5.1). Catalysed by nitrilase: SYNPCC7002_A0664.
gamma-Amino-gamma-cyanobutanoate <=> Glutamate. gamma-Amino-gamma-cyanobutanoate + 2 H2O <=> Glutamate + Ammonia (R01887, EC 3.5.5.1). Catalysed by nitrilase: SYNPCC7002_A0664.
Acetate <=> Acetyl adenylate. ATP + Acetate <=> Diphosphate + Acetyl adenylate (R00316, EC 6.2.1.1). Catalysed by acetyl-CoA synthetase: acsA.
Acetyl adenylate <=> Acetyl-CoA. Acetyl adenylate + CoA <=> AMP + Acetyl-CoA (R00236, EC 6.2.1.1). Catalysed by acetyl-CoA synthetase: acsA.
Pyruvate <=> (R)-Lactate. (R)-Lactate + NAD+ <=> Pyruvate + NADH + H+ (R00704, EC 1.1.1.28). Catalysed by D-lactate dehydrogenase: ldhA (SYNPCC7002_G0164).
L-Cysteate <=> 3-Sulfopyruvate. L-Cysteate + 2-Oxoglutarate <=> 3-Sulfopyruvate + L-Glutamate (R02433, EC 2.6.1.1). Catalysed by aspartate aminotransferase: aspC.
D-Alanine <=> D-Alanyl-D-alanine. ATP + 2 D-Alanine <=> ADP + Orthophosphate + D-Alanyl-D-alanine (R01150, EC 6.3.2.4). Catalysed by D-alanine-D-alanine ligase: SYNPCC7002_A0638, ddlA (SYNPCC7002_A1584).
Pyruvate <=> Mercaptopyruvate. Mercaptopyruvate + Thioredoxin <=> Hydrogen sulfide + Pyruvate + Thioredoxin disulfide (R03105, EC 2.8.1.2). Catalysed by thiosulfate/3-mercaptopyruvate sulfurtransferase: SYNPCC7002_A0907.
3-Sulfinylpyruvate <=> 3-Sulfino-L-alanine. 3-Sulfino-L-alanine + 2-Oxoglutarate <=> 3-Sulfinylpyruvate + L-Glutamate (R02619, EC 2.6.1.1). Catalysed by aspartate aminotransferase: aspC.
L-Cysteine + [Enzyme]-cysteine <=> [Enzyme]-S-sulfanylcysteine. [Enzyme]-cysteine + L-Cysteine <=> [Enzyme]-S-sulfanylcysteine + L-Alanine (R07460, EC 2.8.1.7). Catalysed by cysteine desulfurase: nifS (SYNPCC7002_A0787), nifS (SYNPCC7002_A0921).
Mercaptopyruvate <=> L-Cysteine. L-Cysteine + 2-Oxoglutarate <=> Mercaptopyruvate + Glutamate (R00896, EC 2.6.1.1). Catalysed by aspartate aminotransferase: aspC.
Phosphoenolpyruvate <=> Pyruvate. Nucleoside triphosphate + Pyruvate <=> NDP + Phosphoenolpyruvate (R02320, EC 2.7.1.40). Catalysed by pyruvate kinase: pyk.
Oxaloacetate <=> L-Aspartate. L-Aspartate + H2O + Oxygen <=> Oxaloacetate + Ammonia + Hydrogen peroxide (R00357, EC 1.4.3.16). Catalysed by L-aspartate oxidase: nadB.
2-Oxoglutarate <=> Succinyl-CoA. 2-Oxoglutarate + CoA + NAD+ <=> Succinyl-CoA + CO2 + NADH + H+ (R08549, EC 1.2.1.105). Catalysed by dihydrolipoyl dehydrogenase: ipdA.
D-Glutamate <=> D-Glutamine. D-Glutamine + H2O <=> D-Glutamate + Ammonia (R01579, EC 3.5.1.2). Catalysed by phosphoribosylformylglycinamidine synthase subunit PurQ / glutaminase: purQ.
(S)-3-Hydroxyisobutyrate <=> (S)-Methylmalonate semialdehyde. (S)-3-Hydroxyisobutyrate + NAD+ <=> (S)-Methylmalonate semialdehyde + NADH + H+ (R05066, EC 1.1.1.31). Catalysed by 3-hydroxyisobutyrate dehydrogenase: mmsB (SYNPCC7002_A1558), SYNPCC7002_A2814.
Phenylpyruvate <=> 2-Hydroxyphenylacetate. Phenylpyruvate + Oxygen <=> 2-Hydroxyphenylacetate + CO2 (R01372, EC 1.13.11.27). Catalysed by 4-hydroxyphenylpyruvate dioxygenase: SYNPCC7002_A2710.
Phenylpyruvate <=> 2-Hydroxy-3-phenylpropenoate (R01378, EC 5.3.2.1). Catalysed by phenylpyruvate tautomerase: SYNPCC7002_A0567.
L-Phenylalanine <=> 2-Phenylacetamide. L-Phenylalanine + Oxygen <=> 2-Phenylacetamide + CO2 (R00698, EC 1.11.1.21). Catalysed by catalase-peroxidase: katG (SYNPCC7002_A2422).
3-(4-Hydroxyphenyl)pyruvate <=> 2-Hydroxy-3-(4-hydroxyphenyl)propenoate (R03342, EC 5.3.2.1). Catalysed by phenylpyruvate tautomerase: SYNPCC7002_A0567.
Mandelonitrile <=> Prunasin. Prunasin + H2O <=> Mandelonitrile + D-Glucose (R02558, EC 3.2.1.21). Catalysed by beta-glucosidase: SYNPCC7002_A0075.
Prunasin <=> Amygdalin. Prunasin + D-Glucose <=> Amygdalin + H2O (R02985, EC 3.2.1.21). Catalysed by beta-glucosidase: SYNPCC7002_A0075.
Quercetin <=> Isoquercitrin. Isoquercitrin + H2O <=> Quercetin + beta-D-Glucose (R13065, EC 3.2.1.21). Catalysed by beta-glucosidase: SYNPCC7002_A0075.
4-Coumaryl alcohol <=> p-Hydroxyphenyl lignin (R04007, EC 1.11.1.21). Catalysed by catalase-peroxidase: katG.
Coniferyl alcohol <=> Guaiacyl lignin (R02596, EC 1.11.1.21). Catalysed by catalase-peroxidase: katG.
Sinapyl alcohol <=> Syringyl lignin (R03919, EC 1.11.1.21). Catalysed by catalase-peroxidase: katG.
Itaconate <=> Itaconyl-CoA. ATP + Itaconate + CoA <=> ADP + Orthophosphate + Itaconyl-CoA (R02404, EC 6.2.1.5). Catalysed by succinyl-CoA synthetase alpha subunit: sucD; succinyl-CoA synthetase beta subunit: sucC.
D-Fructose 6-phosphate <=> D-Fructose 1,6-bisphosphate. Diphosphate + D-Fructose 6-phosphate <=> Orthophosphate + D-Fructose 1,6-bisphosphate (R00764, EC 2.7.1.90). Catalysed by ATP-dependent phosphofructokinase / diphosphate-dependent phosphofructokinase: pfkA.
D-Ribulose 5-phosphate <=> D-Ribulose. ATP + D-Ribulose <=> ADP + D-Ribulose 5-phosphate (R01526, EC 2.7.1.47). Catalysed by D-ribulokinase: SYNPCC7002_A0458.
GTP <=> Guanosine 3'-diphosphate 5'-triphosphate. ATP + GTP <=> AMP + Guanosine 3'-diphosphate 5'-triphosphate (R00429, EC 2.7.6.5). Catalysed by GTP diphosphokinase / guanosine-3',5'-bis(diphosphate) 3'-diphosphatase: SYNPCC7002_A2816.
Guanosine 3'-diphosphate 5'-triphosphate <=> Guanosine 3',5'-bis(diphosphate). Guanosine 3'-diphosphate 5'-triphosphate + H2O <=> Guanosine 3',5'-bis(diphosphate) + Orthophosphate (R03409, EC 3.6.1.11, 3.6.1.40). Catalysed by exopolyphosphatase / guanosine-5'-triphosphate,3'-diphosphate pyrophosphatase: ppx (SYNPCC7002_A1401).
Guanosine 3',5'-bis(diphosphate) <=> GDP. Guanosine 3',5'-bis(diphosphate) + H2O <=> GDP + Diphosphate (R00336, EC 3.1.7.2). Catalysed by GTP diphosphokinase / guanosine-3',5'-bis(diphosphate) 3'-diphosphatase: SYNPCC7002_A2816.
GDP <=> GTP. GTP + Pyruvate <=> GDP + Phosphoenolpyruvate (R00430, EC 2.7.1.40). Catalysed by pyruvate kinase: pyk.
GTP <=> 3',5'-Cyclic GMP. GTP <=> 3',5'-Cyclic GMP + Diphosphate (R00434, EC 4.6.1.1). Catalysed by adenylate cyclase: SYNPCC7002_A0909, cyaD (SYNPCC7002_A1906).
Xanthosine 5'-phosphate <=> Xanthosine. Xanthosine 5'-phosphate + H2O <=> Xanthosine + Orthophosphate (R02719, EC 3.1.3.5). Catalysed by 5'/3'-nucleotidase: surE.
dGTP <=> dGMP. dGTP + H2O <=> dGMP + Diphosphate (R01855, EC 3.6.1.-). Catalysed by XTP/dITP diphosphohydrolase: rdgB (SYNPCC7002_A0601).
Deoxyguanosine <=> dGMP. dGMP + H2O <=> Deoxyguanosine + Orthophosphate (R01968, EC 3.1.3.5). Catalysed by 5'/3'-nucleotidase: surE.
Tetrahydrofolate <=> 10-Formyltetrahydrofolate. 10-Formyltetrahydrofolate + H2O <=> Formate + Tetrahydrofolate (R00944, EC 3.5.1.10). Catalysed by formyltetrahydrofolate deformylase: purU (SYNPCC7002_A1006).
Folinic acid <=> 5,10-Methenyltetrahydrofolate. ATP + Folinic acid + H+ <=> ADP + Orthophosphate + 5,10-Methenyltetrahydrofolate (R02301, EC 6.3.3.2). Catalysed by 5-formyltetrahydrofolate cyclo-ligase: SYNPCC7002_A1235, SYNPCC7002_A2432.
Tetrahydrofolate <=> 10-Formyltetrahydrofolate. L-Methionyl-tRNA + 10-Formyltetrahydrofolate <=> Tetrahydrofolate + N-Formylmethionyl-tRNA (R03940, EC 2.1.2.9). Catalysed by methionyl-tRNA formyltransferase: fmt (SYNPCC7002_A1653).
Tetrahydrofolate <=> 5,10-Methenyltetrahydrofolate. 5'-Phosphoribosylglycinamide + 5,10-Methenyltetrahydrofolate + H2O <=> 5'-Phosphoribosyl-N-formylglycinamide + Tetrahydrofolate (R04326, EC 2.1.2.2). Catalysed by phosphoribosylglycinamide formyltransferase 1: purN.
Thiosulfate <=> Sulfite. Thiosulfate + Cyanide ion <=> Sulfite + Thiocyanate (R01931, EC 2.8.1.1). Catalysed by thiosulfate/3-mercaptopyruvate sulfurtransferase: SYNPCC7002_A0907.
Sulfate <=> Adenylyl sulfate. ADP + Sulfate <=> Orthophosphate + Adenylyl sulfate (R00530, EC 2.7.7.5). Catalysed by sulfate adenylyltransferase (ADP) / ATP adenylyltransferase: apa2 (SYNPCC7002_A2555).
Adenylyl sulfate <=> P1,P4-Bis(5'-adenosyl)tetraphosphate. Adenylyl sulfate + ATP <=> Sulfate + P1,P4-Bis(5'-adenosyl)tetraphosphate (R01618, EC 2.7.7.53). Catalysed by sulfate adenylyltransferase (ADP) / ATP adenylyltransferase: apa2.
Adenosine <=> Adenine. Adenosine + Orthophosphate <=> Adenine + alpha-D-Ribose 1-phosphate (R01561, EC 2.4.2.1). Catalysed by purine-nucleoside/S-methyl-5'-thioadenosine phosphorylase / adenosine deaminase: SYNPCC7002_A0954.
AMP <=> Adenine. AMP + Diphosphate <=> Adenine + 5-Phospho-alpha-D-ribose 1-diphosphate (R00190, EC 2.4.2.7). Catalysed by adenine phosphoribosyltransferase: apt (SYNPCC7002_A2549).
P1,P4-Bis(5'-adenosyl)tetraphosphate <=> ADP. ADP + ATP <=> Orthophosphate + P1,P4-Bis(5'-adenosyl)tetraphosphate (R00126, EC 2.7.7.53). Catalysed by sulfate adenylyltransferase (ADP) / ATP adenylyltransferase: apa2.
ATP <=> 3',5'-Cyclic AMP. ATP <=> 3',5'-Cyclic AMP + Diphosphate (R00089, EC 4.6.1.1). Catalysed by adenylate cyclase: SYNPCC7002_A0909, cyaD.
3',5'-Cyclic AMP <=> AMP. 3',5'-Cyclic AMP + H2O <=> AMP (R00191, EC 3.1.4.53). Catalysed by 3',5'-cyclic-AMP phosphodiesterase: cpdA (SYNPCC7002_A0636).
dATP <=> dADP. dATP + Pyruvate <=> dADP + Phosphoenolpyruvate (R01138, EC 2.7.1.40). Catalysed by pyruvate kinase: pyk.
dADP <=> dAMP. ATP + dAMP <=> ADP + dADP (R01547, EC 2.7.4.3). Catalysed by adenylate kinase: adk.
dAMP <=> Deoxyadenosine. dAMP + H2O <=> Deoxyadenosine + Orthophosphate (R02088, EC 3.1.3.5). Catalysed by 5'/3'-nucleotidase: surE.
Phytyl diphosphate <=> Geranylgeranyl diphosphate. Geranylgeranyl diphosphate + 3 H+ + 3 NADPH <=> Phytyl diphosphate + 3 NADP+ (R02063, EC 1.3.1.83). Catalysed by geranylgeranyl diphosphate/geranylgeranyl-bacteriochlorophyllide a reductase: chlP (SYNPCC7002_A2476).
1-(5'-Phosphoribosyl)-5-amino-4-imidazolecarboxamide <=> 5-Amino-4-imidazolecarboxyamide. 1-(5'-Phosphoribosyl)-5-amino-4-imidazolecarboxamide + Diphosphate <=> 5-Amino-4-imidazolecarboxyamide + 5-Phospho-alpha-D-ribose 1-diphosphate (R04378, EC 2.4.2.7). Catalysed by adenine phosphoribosyltransferase: apt.
Dimethylallyl diphosphate <=> tRNA containing 6-isopentenyladenosine. Dimethylallyl diphosphate + tRNA adenine <=> Diphosphate + tRNA containing 6-isopentenyladenosine (R01122, EC 2.5.1.75). Catalysed by tRNA dimethylallyltransferase: miaA (SYNPCC7002_A1195).
3-Methyl-2-oxobutanoic acid <=> L-Valine. L-Valine + Pyruvate <=> 3-Methyl-2-oxobutanoic acid + L-Alanine (R01215, EC 2.6.1.66). Catalysed by valine--pyruvate aminotransferase: avtA (SYNPCC7002_A0235).
D-Fructose <=> D-Fructose 6-phosphate. ATP + D-Fructose <=> ADP + D-Fructose 6-phosphate (R00760, EC 2.7.1.4). Catalysed by fructokinase: PfkB family of carbohydrate kinases (SYNPCC7002_A0886).
D-Fructose 1-phosphate <=> Glycerone phosphate. D-Fructose 1-phosphate <=> Glycerone phosphate + D-Glyceraldehyde (R02568, EC 4.1.2.13). Catalysed by fructose-bisphosphate aldolase, class II: fba; fructose-bisphosphate aldolase, class I: fbaB.
beta-D-Glucose <=> beta-D-Glucose 6-phosphate. ATP + beta-D-Glucose <=> ADP + beta-D-Glucose 6-phosphate (R01600, EC 2.7.1.2). Catalysed by glucokinase: glk.
CTP <=> CMP. CTP + H2O <=> CMP + Diphosphate (R00515, EC 3.6.1.-). Catalysed by nucleoside triphosphate pyrophosphatase: maf (SYNPCC7002_A1304).
CMP <=> Cytidine. CMP + H2O <=> Cytidine + Orthophosphate (R00511, EC 3.1.3.5). Catalysed by 5'/3'-nucleotidase: surE.
CDP <=> CMP. ATP + CMP <=> ADP + CDP (R00512, EC 2.7.4.25). Catalysed by pantoate ligase / CMP/dCMP kinase: panC.
dCTP <=> dUTP. dCTP + H2O <=> dUTP + Ammonia (R02325, EC 3.5.4.13). Catalysed by dCTP deaminase: dcd (SYNPCC7002_A1310).
dUDP <=> dUMP. ATP + dUMP <=> ADP + dUDP (R02098, EC 2.7.4.9). Catalysed by dTMP kinase: tmk.
L-Serine <=> 5,10-Methylenetetrahydromethanopterin. L-Serine + 5,6,7,8-Tetrahydromethanopterin <=> 5,10-Methylenetetrahydromethanopterin + Glycine + H2O (R09099, EC 2.1.2.1). Catalysed by glycine hydroxymethyltransferase: glyA.
Uroporphyrinogen I <=> Coproporphyrinogen I. Uroporphyrinogen I <=> Coproporphyrinogen I + 4 CO2 (R04972, EC 4.1.1.37). Catalysed by uroporphyrinogen decarboxylase: hemE.
Protoporphyrin <=> Magnesium protoporphyrin. ATP + Protoporphyrin + Magnesium cation + H2O <=> ADP + Orthophosphate + Magnesium protoporphyrin + 2 H+ (R03877, EC 6.6.1.1). Catalysed by magnesium chelatase subunit H: chlH (SYNPCC7002_A1000), chlH (SYNPCC7002_A1018); magnesium chelatase subunit D: chlD (SYNPCC7002_A0596); magnesium chelatase subunit I: chlI (SYNPCC7002_A2256).
Magnesium protoporphyrin <=> Magnesium protoporphyrin monomethyl ester. S-Adenosyl-L-methionine + Magnesium protoporphyrin <=> S-Adenosyl-L-homocysteine + Magnesium protoporphyrin monomethyl ester (R04237, EC 2.1.1.11). Catalysed by magnesium-protoporphyrin O-methyltransferase: chlM (SYNPCC7002_A0908).
Links NADPH + Magnesium protoporphyrin monomethyl ester and NADP+ + Divinylprotochlorophyllide. Magnesium protoporphyrin monomethyl ester + 3 NADPH + 3 H+ + 3 Oxygen <=> Divinylprotochlorophyllide + 3 NADP+ + 5 H2O (R10068, EC 1.14.13.81). Catalysed by magnesium-protoporphyrin IX monomethyl ester (oxidative) cyclase: acsF (SYNPCC7002_A0707), acsF (SYNPCC7002_A1992).
Protochlorophyllide <=> Chlorophyllide. Chlorophyllide + NADP+ <=> Protochlorophyllide + NADPH + H+ (R03845, EC 1.3.1.33). Catalysed by protochlorophyllide reductase: por (SYNPCC7002_A0210).
Chlorophyllide <=> Chlorophyll a. Chlorophyllide + Phytyl diphosphate <=> Chlorophyll a + Diphosphate (R06284, EC 2.5.1.62). Catalysed by chlorophyll/bacteriochlorophyll a synthase: chlG (SYNPCC7002_A0548).
Protochlorophyllide <=> Chlorophyllide. Chlorophyllide + Oxidized ferredoxin + 2 ADP + 2 Orthophosphate <=> Protochlorophyllide + Reduced ferredoxin + 2 ATP + 2 H2O (R06282, EC 1.3.7.7). Catalysed by light-independent protochlorophyllide reductase subunit L: chlL (SYNPCC7002_A2347); light-independent protochlorophyllide reductase subunit N: chlN (SYNPCC7002_A2345); light-independent protochlorophyllide reductase subunit B: chlB (SYNPCC7002_A1652).
Divinylprotochlorophyllide <=> Protochlorophyllide. Protochlorophyllide + 2 Oxidized ferredoxin <=> Divinylprotochlorophyllide + 2 Reduced ferredoxin + 2 H+ (R11519, EC 1.3.7.13). Catalysed by 3,8-divinyl protochlorophyllide a 8-vinyl-reductase (ferredoxin): fruB (SYNPCC7002_A2638).
Heme <=> Heme O. Heme + H2O + trans,trans-Farnesyl diphosphate <=> Heme O + Diphosphate (R07411, EC 2.5.1.141). Catalysed by heme o synthase: cyoE (SYNPCC7002_A1160).
Heme O <=> Heme A. Heme O + H2O + 2 Acceptor <=> Heme A + 2 Reduced acceptor (R07412, EC 1.17.99.9). Catalysed by heme a synthase: SYNPCC7002_A1161.
Heme <=> Biliverdin. Heme + 6 Reduced ferredoxin + 3 Oxygen + 6 H+ <=> Biliverdin + Fe2+ + CO + 6 Oxidized ferredoxin + 3 H2O (R11579, EC 1.14.15.20). Catalysed by heme oxygenase (biliverdin-producing, ferredoxin): ho2 (SYNPCC7002_A1991), hox1 (SYNPCC7002_A2508).
Hydroxyproline <=> L-1-Pyrroline-3-hydroxy-5-carboxylate. Hydroxyproline + NAD+ <=> L-1-Pyrroline-3-hydroxy-5-carboxylate + NADH + H+ (R03291, EC 1.5.1.2). Catalysed by pyrroline-5-carboxylate reductase: proC.
Hydroxyproline <=> L-1-Pyrroline-3-hydroxy-5-carboxylate. Hydroxyproline + NADP+ <=> L-1-Pyrroline-3-hydroxy-5-carboxylate + NADPH + H+ (R03293, EC 1.5.1.2). Catalysed by pyrroline-5-carboxylate reductase: proC.
UMP <=> UTP. UTP + H2O <=> UMP + Diphosphate (R00662, EC 3.6.1.-). Catalysed by nucleoside triphosphate pyrophosphatase: maf.
UMP <=> Uridine. UMP + H2O <=> Uridine + Orthophosphate (R00963, EC 3.1.3.5). Catalysed by 5'/3'-nucleotidase: surE.
UMP <=> Uracil. UMP + Diphosphate <=> Uracil + 5-Phospho-alpha-D-ribose 1-diphosphate (R00966, EC 2.4.2.9). Catalysed by uracil phosphoribosyltransferase: upp (SYNPCC7002_A1689); pyrimidine operon attenuation protein / uracil phosphoribosyltransferase: pyrR (SYNPCC7002_A1692).
Thiamin diphosphate <=> Thiamin monophosphate. Thiamin diphosphate + H2O <=> Thiamin monophosphate + Orthophosphate (R00615, EC 3.6.1.-). Catalysed by ribosome biogenesis GTPase / thiamine phosphate phosphatase: SYNPCC7002_A0691.
Thiamin diphosphate <=> Thiamin triphosphate. Thiamin diphosphate + ADP <=> Thiamin triphosphate + AMP (R11319, EC 2.7.4.3). Catalysed by adenylate kinase: adk.
Inositol 1-phosphate <=> myo-Inositol. Inositol 1-phosphate + H2O <=> myo-Inositol + Orthophosphate (R01185, EC 3.1.3.25). Catalysed by myo-inositol-1(or 4)-monophosphatase: SYNPCC7002_A0623, SYNPCC7002_A0706.
2-Polyprenyl-6-methoxyphenol <=> 2-Polyprenyl-6-methoxy-1,4-benzoquinone. 2-Polyprenyl-6-methoxyphenol + Oxygen <=> 2-Polyprenyl-6-methoxy-1,4-benzoquinone + H2O (R08773, EC 1.14.13.-). Catalysed by 2-octaprenyl-6-methoxyphenol hydroxylase: ubiH.
L-Aspartate 4-semialdehyde <=> L-Homocysteine. Hydrogen sulfide + L-Aspartate 4-semialdehyde + 2 Reduced ferredoxin + 2 H+ <=> L-Homocysteine + H2O + 2 Oxidized ferredoxin (R12505, EC 2.8.1.16). Catalysed by L-aspartate semialdehyde sulfurtransferase: SYNPCC7002_A0581; L-aspartate semialdehyde sulfurtransferase ferredoxin: SYNPCC7002_A1794.
meso-2,6-Diaminoheptanedioate <=> UDP-N-acetylmuramoyl-L-alanyl-gamma-D-glutamyl-meso-2,6-diaminopimelate. ATP + UDP-N-acetylmuramoyl-L-alanyl-D-glutamate + meso-2,6-Diaminoheptanedioate <=> ADP + Orthophosphate + UDP-N-acetylmuramoyl-L-alanyl-gamma-D-glutamyl-meso-2,6-diaminopimelate (R02788, EC 6.3.2.13). Catalysed by UDP-N-acetylmuramoyl-L-alanyl-D-glutamate--2,6-diaminopimelate ligase: murE (SYNPCC7002_A0121).
UDP-N-acetylmuramoyl-L-alanyl-gamma-D-glutamyl-meso-2,6-diaminopimelate <=> UDP-N-acetylmuramoyl-L-alanyl-D-glutamyl-6-carboxy-L-lysyl-D-alanyl-D-alanine. ATP + UDP-N-acetylmuramoyl-L-alanyl-gamma-D-glutamyl-meso-2,6-diaminopimelate + D-Alanyl-D-alanine <=> ADP + Orthophosphate + UDP-N-acetylmuramoyl-L-alanyl-D-glutamyl-6-carboxy-L-lysyl-D-alanyl-D-alanine (R04617, EC 6.3.2.10). Catalysed by UDP-N-acetylmuramoyl-tripeptide--D-alanyl-D-alanine ligase: murF (SYNPCC7002_A2693).
UDP-N-acetylmuramoyl-L-alanyl-D-glutamyl-6-carboxy-L-lysyl-D-alanyl-D-alanine <=> Undecaprenyl-diphospho-N-acetylmuramoyl-L-alanyl-D-glutamyl-meso-2,6-diaminopimeloyl-D-alanyl-D-alanine. UDP-N-acetylmuramoyl-L-alanyl-D-glutamyl-6-carboxy-L-lysyl-D-alanyl-D-alanine + di-trans,poly-cis-Undecaprenyl phosphate <=> UMP + Undecaprenyl-diphospho-N-acetylmuramoyl-L-alanyl-D-glutamyl-meso-2,6-diaminopimeloyl-D-alanyl-D-alanine (R05630, EC 2.7.8.13). Catalysed by phospho-N-acetylmuramoyl-pentapeptide-transferase: mraY (SYNPCC7002_A1607).
Undecaprenyl-diphospho-N-acetylmuramoyl-L-alanyl-D-glutamyl-meso-2,6-diaminopimeloyl-D-alanyl-D-alanine <=> Undecaprenyl-diphospho-N-acetylmuramoyl-(N-acetylglucosamine)-L-alanyl-D-glutamyl-meso-2,6-diaminopimeloyl-D-alanyl-D-alanine. Undecaprenyl-diphospho-N-acetylmuramoyl-L-alanyl-D-glutamyl-meso-2,6-diaminopimeloyl-D-alanyl-D-alanine + UDP-N-acetyl-alpha-D-glucosamine <=> Undecaprenyl-diphospho-N-acetylmuramoyl-(N-acetylglucosamine)-L-alanyl-D-glutamyl-meso-2,6-diaminopimeloyl-D-alanyl-D-alanine + UDP (R05032, EC 2.4.1.227). Catalysed by UDP-N-acetylglucosamine--N-acetylmuramyl-(pentapeptide) pyrophosphoryl-undecaprenol N-acetylglucosamine transferase: murG (SYNPCC7002_A2584).
Sucrose <=> D-Glucose 1-phosphate. Sucrose + Orthophosphate <=> D-Fructose + D-Glucose 1-phosphate (R00803, EC 2.4.1.7). Catalysed by sucrose phosphorylase: SYNPCC7002_A2022.
Sucrose <=> D-Fructose. Sucrose + Amylose <=> D-Fructose + Amylose (R01823, EC 2.4.1.4). Catalysed by amylosucrase: SYNPCC7002_A0885.
Cellobiose <=> D-Glucose. Cellobiose + H2O <=> 2 D-Glucose (R00306, EC 3.2.1.21). Catalysed by beta-glucosidase: SYNPCC7002_A0075.
Cellodextrin <=> Cellobiose. Cellodextrin + (n-2) H2O <=> (n-2) D-Glucose + Cellobiose (R02887, EC 3.2.1.21). Catalysed by beta-glucosidase: SYNPCC7002_A0075.
beta-D-Glucoside <=> D-Glucose. beta-D-Glucoside + H2O <=> D-Glucose + ROH (R03527, EC 3.2.1.21). Catalysed by beta-glucosidase: SYNPCC7002_A0075.
(Indol-3-yl)acetamide <=> 3-Indoleacetonitrile. (Indol-3-yl)acetamide <=> 3-Indoleacetonitrile + H2O (R04020, EC 4.2.1.84). Catalysed by nitrile hydratase subunit alpha: nthA (SYNPCC7002_D0007); nitrile hydratase subunit beta: nthB (SYNPCC7002_D0008).
3-Indoleacetonitrile <=> Indole-3-acetate. 3-Indoleacetonitrile + 2 H2O <=> Indole-3-acetate + Ammonia (R03093, EC 3.5.5.1). Catalysed by nitrilase: SYNPCC7002_A0664.
3-Hydroxyanthranilate <=> Cinnavalininate. 2 3-Hydroxyanthranilate + 4 Oxygen <=> Cinnavalininate + 2 Superoxide + 2 Hydrogen peroxide + 2 H+ (R02670, EC 1.11.1.21). Catalysed by catalase-peroxidase: katG.
Nicotinate D-ribonucleotide <=> Nicotinate. Nicotinate D-ribonucleotide + Diphosphate + ADP + Orthophosphate <=> Nicotinate + 5-Phospho-alpha-D-ribose 1-diphosphate + ATP + H2O + H+ (R01724, EC 6.3.4.21). Catalysed by nicotinate phosphoribosyltransferase: pncB (SYNPCC7002_A0508).
Nicotinate D-ribonucleotide <=> Nicotinate D-ribonucleoside. Nicotinate D-ribonucleotide + H2O <=> Nicotinate D-ribonucleoside + Orthophosphate (R03346, EC 3.1.3.5). Catalysed by 5'/3'-nucleotidase: surE.
NAD+ <=> NADP+. ATP + NAD+ <=> ADP + NADP+ (R00104, EC 2.7.1.23). Catalysed by NAD+ kinase: ppnK (SYNPCC7002_A0217), ppnK (SYNPCC7002_A2625).
NAD+ <=> NADP+. NADPH + NAD+ + H+ <=> NADP+ + NADH + H+ (R13176, EC 7.1.1.1). Catalysed by proton-translocating NAD(P)+ transhydrogenase subunit alpha: pntC (SYNPCC7002_A0985), pntA (SYNPCC7002_A0986); proton-translocating NAD(P)+ transhydrogenase subunit beta: pntB (SYNPCC7002_A0984).
dGDP <=> dGTP. dGTP + Pyruvate <=> dGDP + Phosphoenolpyruvate (R01858, EC 2.7.1.40). Catalysed by pyruvate kinase: pyk.
dGDP <=> dGMP. ATP + dGMP <=> ADP + dGDP (R02090, EC 2.7.4.8). Catalysed by guanylate kinase: gmk.
dCDP <=> dCMP. ATP + dCMP <=> ADP + dCDP (R01665, EC 2.7.4.25). Catalysed by pantoate ligase / CMP/dCMP kinase: panC.
2-(alpha-D-Mannosyl)-3-phosphoglycerate <=> 2-O-(alpha-D-Mannosyl)-D-glycerate. 2-(alpha-D-Mannosyl)-3-phosphoglycerate + H2O <=> 2-O-(alpha-D-Mannosyl)-D-glycerate + Orthophosphate (R05790, EC 3.1.3.70). Catalysed by mannosyl-3-phosphoglycerate phosphatase: SYNPCC7002_A2023.
L-Alanine <=> Pyruvate. L-Alanine + NAD+ + H2O <=> Pyruvate + Ammonia + NADH + H+ (R00396, EC 1.4.1.1). Catalysed by alanine dehydrogenase: ald (SYNPCC7002_A2774).
L-Alanine <=> D-Alanine (R00401, EC 5.1.1.1). Catalysed by alanine racemase: alrA (SYNPCC7002_A2489).
Indole <=> L-Tryptophan. L-Serine + Indole <=> L-Tryptophan + H2O (R00674, EC 4.2.1.20). Catalysed by tryptophan synthase alpha chain: trpA; tryptophan synthase beta chain: trpB.
Pyridoxal phosphate <=> Pyridoxamine phosphate. Pyridoxamine phosphate + H2O + Oxygen <=> Pyridoxal phosphate + Ammonia + Hydrogen peroxide (R00277, EC 1.4.3.5). Catalysed by pyridoxamine 5'-phosphate oxidase: SYNPCC7002_A1369, pdxH.
O-Phospho-L-serine <=> L-Cysteine. O-Phospho-L-serine + Hydrogen sulfide <=> L-Cysteine + Orthophosphate (R07274, EC 2.5.1.47). Catalysed by cysteine synthase: cysK, cysM.
dTTP <=> dTMP. dTTP + H2O <=> dTMP + Diphosphate (R11323, EC 3.6.1.-). Catalysed by nucleoside triphosphate pyrophosphatase: maf.
Thymidine <=> dTMP. dTMP + H2O <=> Thymidine + Orthophosphate (R01569, EC 3.1.3.5). Catalysed by 5'/3'-nucleotidase: surE.
7,8-Diaminononanoate <=> 8-Amino-7-(carboxyamino)nonanoate. 7,8-Diaminononanoate + CO2 <=> 8-Amino-7-(carboxyamino)nonanoate (R12933, EC 6.3.3.3). Catalysed by dethiobiotin synthetase: bioD.
Biotin <=> Biotinyl-5'-AMP. ATP + Biotin <=> Diphosphate + Biotinyl-5'-AMP (R01074, EC 6.3.4.15). Catalysed by BirA family transcriptional regulator, biotin operon repressor / biotin---[acetyl-CoA-carboxylase] ligase: birA (SYNPCC7002_A0084).
Biotinyl-5'-AMP <=> Holo-[carboxylase]. Biotinyl-5'-AMP + Apo-[carboxylase] <=> AMP + Holo-[carboxylase] (R05145, EC 6.3.4.15). Catalysed by BirA family transcriptional regulator, biotin operon repressor / biotin---[acetyl-CoA-carboxylase] ligase: birA.
Urea <=> HCO3-. Urea + 2 H2O <=> HCO3- + 2 Ammonia (R13420, EC 3.5.1.5). Catalysed by urease subunit alpha: ureC (SYNPCC7002_A0193); urease subunit beta: ureB (SYNPCC7002_A2437); urease subunit gamma: ureA (SYNPCC7002_A1319).
HCO3- <=> CO2. HCO3- + H+ <=> CO2 + H2O (R10092, EC 4.2.1.1). Catalysed by carbonic anhydrase: icfA (SYNPCC7002_A1997); carbonic anhydrase: ecaA (SYNPCC7002_A1096).
Maltose <=> D-Glucose. Amylose + n D-Glucose <=> n Maltose (R05196, EC 2.4.1.25). Catalysed by 4-alpha-glucanotransferase: malQ.
7,8-Dihydrobiopterin <=> Biopterin. 7,8-Dihydrobiopterin + NADP+ <=> Biopterin + NADPH + H+ (R12644, EC 1.5.1.33). Catalysed by pteridine reductase: SYNPCC7002_A0308.
Tetrahydrobiopterin <=> Biopterin. Tetrahydrobiopterin + 2 NADP+ <=> Biopterin + 2 NADPH + 2 H+ (R01812, EC 1.5.1.33). Catalysed by pteridine reductase: SYNPCC7002_A0308.
4a-Hydroxytetrahydrobiopterin <=> Dihydrobiopterin. 4a-Hydroxytetrahydrobiopterin <=> Dihydrobiopterin + H2O (R04734, EC 4.2.1.96). Catalysed by 4a-hydroxytetrahydrobiopterin dehydratase: phhB (SYNPCC7002_A2812).
